De Novo Triacylglycerol Biosynthesis TG(16:0/20:4(5Z,8Z,11Z,14Z)/22:6(4Z,7Z,10Z,13Z,16Z,19Z)) (SMP0074153, PW075169)

Organism: Bos taurus
Category: Metabolic

Summary
A triglyceride (TG, triacylglycerol, TAG, or triacylglyceride) is an ester derived from glycerol and three fatty acids. Triglycerides are the main constituents of body fat in humans and other animals, as well as vegetable fat. They are also present in the blood to enable the bidirectional transference of adipose fat and blood glucose from the liver, and are a major component of human skin oils (Wikipedia). De novo biosynthesis of triglycerides is also known as the phosphatidic acid pathway, and it is mainly associated with the liver and adipose tissue. All membrane-localized enzymes are coloured dark green in the image. First, dihydroxyacetone phosphate (or glycerone phosphate) from glycolysis is used by the cytosolic enzyme glycerol-3-phosphate dehydrogenase [NAD(+)] to synthesize sn-glycerol 3-phosphate. Second, the mitochondrial outer membrane enzyme glycerol-3-phosphate acyltransferase esterifies an acyl-group to the sn-1 position of sn-glycerol 3-phosphate to form 1-acyl-sn-glycerol 3-phosphate (lysophosphatidic acid or LPA). The next three steps are localized to the endoplasmic reticulum membrane. The enzyme 1-acyl-sn-glycerol-3-phosphate acyltransferase converts LPA into phosphatidic acid (1,2-diacyl-sn-glycerol 3-phosphate) by esterifying an acyl-group to the sn-2 position of the glycerol backbone. Next, magnesium-dependent phosphatidate phosphatase catalyzes the conversion of phosphatidic acid into diacylglycerol. Last, the enzyme diacylglycerol O-acyltransferase synthesizes triacylglycerol from diacylglycerol and a fatty acyl-CoA.

Steps
1. NADH + Dihydroxyacetone phosphate + Hydrogen Ion => NAD + Glycerol 3-phosphate; catalyst: Glycerol-3-phosphate dehydrogenase [NAD(+)], cytoplasmic (GPD1)
2. Palmityl-CoA + Glycerol 3-phosphate => Coenzyme A + LPA(16:0/0:0); catalyst: Dihydroxyacetone phosphate acyltransferase (GNPAT)
3. Transport: LPA(16:0/0:0) [Mitochondrial Outer Membrane] => LPA(16:0/0:0) [Endoplasmic Reticulum Membrane]
4. Arachidonyl-CoA + LPA(16:0/0:0) => Coenzyme A + PA(16:0/20:4(5Z,8Z,11Z,14Z)); catalyst: 1-acyl-sn-glycerol-3-phosphate acyltransferase alpha (AGPAT1)
5. Water + PA(16:0/20:4(5Z,8Z,11Z,14Z)) => DG(16:0/20:4(5Z,8Z,11Z,14Z)/0:0) + Phosphate; catalyst: Lipin 1 (LPIN1)
6. Docosahexaenoyl-CoA + DG(16:0/20:4(5Z,8Z,11Z,14Z)/0:0) => Coenzyme A + TG(16:0/20:4(5Z,8Z,11Z,14Z)/22:6(4Z,7Z,10Z,13Z,16Z,19Z)); catalyst: Diacylglycerol O-acyltransferase 1 (DGAT1)

Linked pathways
Glycolysis via Dihydroxyacetone phosphate

Proteins
Glycerol-3-phosphate dehydrogenase [NAD(+)], cytoplasmic (GPD1, Q5EA88); Dihydroxyacetone phosphate acyltransferase (GNPAT, A4IF87); Lipin 1 (LPIN1, E1BPE8); Diacylglycerol O-acyltransferase 1 (DGAT1, Q8MK44); 1-acyl-sn-glycerol-3-phosphate acyltransferase alpha (AGPAT1, Q95JH2)

Metabolites
Arachidonyl-CoA; Coenzyme A; DG(16:0/20:4(5Z,8Z,11Z,14Z)/0:0); Dihydroxyacetone phosphate; Docosahexaenoyl-CoA; Glycerol 3-phosphate; Hydrogen Ion; LPA(16:0/0:0); NAD; NADH; PA(16:0/20:4(5Z,8Z,11Z,14Z)); Palmityl-CoA; Phosphate; TG(16:0/20:4(5Z,8Z,11Z,14Z)/22:6(4Z,7Z,10Z,13Z,16Z,19Z)); Water